A KEGG organism pathway
Organism: Candidatus Rhabdochlamydia porcellionis (Prokaryotes > Bacteria > Chlamydiota > Rhabdochlamydia)
The steps and any description are KEGG's general ones. This genome's genes are matched to them by orthology.
Only part of this genome's gene assignments is listed here.

Reaction sequence 1
1. ADP => dADP. dADP + Thioredoxin disulfide + H2O <=> Thioredoxin + ADP (R02017, EC 1.17.4.1). Catalysed by ribonucleoside-diphosphate reductase alpha chain: RHAB15C_0000412; ribonucleoside-diphosphate reductase beta chain: RHAB15C_0000411.
2. dADP <=> dATP. ATP + dADP <=> ADP + dATP (R01137, EC 2.7.4.6). Catalysed by nucleoside-diphosphate kinase: RHAB15C_0001077.
3. New starting compound: GDP => dGDP. dGDP + Thioredoxin disulfide + H2O <=> GDP + Thioredoxin (R02019, EC 1.17.4.1). Catalysed by ribonucleoside-diphosphate reductase alpha chain: RHAB15C_0000412; ribonucleoside-diphosphate reductase beta chain: RHAB15C_0000411.
4. dGDP <=> dGTP. ATP + dGDP <=> ADP + dGTP (R01857, EC 2.7.4.6). Catalysed by nucleoside-diphosphate kinase: RHAB15C_0001077.
5. New starting compound: CDP => dCDP. dCDP + Thioredoxin disulfide + H2O <=> Thioredoxin + CDP (R02024, EC 1.17.4.1). Catalysed by ribonucleoside-diphosphate reductase alpha chain: RHAB15C_0000412; ribonucleoside-diphosphate reductase beta chain: RHAB15C_0000411.
6. dCDP <=> dCTP. ATP + dCDP <=> ADP + dCTP (R02326, EC 2.7.4.6). Catalysed by nucleoside-diphosphate kinase: RHAB15C_0001077.
7. New starting compound: UDP <=> dUDP. dUDP + Thioredoxin disulfide + H2O <=> Thioredoxin + UDP (R02018, EC 1.17.4.1). Catalysed by ribonucleoside-diphosphate reductase alpha chain: RHAB15C_0000412; ribonucleoside-diphosphate reductase beta chain: RHAB15C_0000411.
8. dUDP <=> dUTP. ATP + dUDP <=> ADP + dUTP (R02331, EC 2.7.4.6). Catalysed by nucleoside-diphosphate kinase: RHAB15C_0001077.

Reaction sequence 2
1. UMP <=> UDP. ATP + UMP <=> ADP + UDP (R00158, EC 2.7.4.22). Catalysed by uridylate kinase: RHAB15C_0001231.
2. UDP <=> UTP. ATP + UDP <=> ADP + UTP (R00156, EC 2.7.4.6). Catalysed by nucleoside-diphosphate kinase: RHAB15C_0001077.
3. UTP => CTP. ATP + UTP + Ammonia <=> ADP + Orthophosphate + CTP (R00571, EC 6.3.4.2). Catalysed by CTP synthase: RHAB15C_0000643. Alternatively: ATP + UTP + L-Glutamine + H2O <=> ADP + Orthophosphate + CTP + L-Glutamate (R00573, EC 6.3.4.2). Catalysed by CTP synthase: RHAB15C_0000643.
4. CTP <=> CDP. ATP + CDP <=> ADP + CTP (R00570, EC 2.7.4.6). Catalysed by nucleoside-diphosphate kinase: RHAB15C_0001077.

Reaction sequence 3
1. IMP => N6-(1,2-Dicarboxyethyl)-AMP. GTP + IMP + L-Aspartate <=> GDP + Orthophosphate + N6-(1,2-Dicarboxyethyl)-AMP (R01135, EC 6.3.4.4). Catalysed by adenylosuccinate synthase: RHAB15C_0000146.
2. N6-(1,2-Dicarboxyethyl)-AMP => AMP. N6-(1,2-Dicarboxyethyl)-AMP <=> Fumarate + AMP (R01083, EC 4.3.2.2). Catalysed by adenylosuccinate lyase: RHAB15C_0000013.
3. AMP <=> ADP. ATP + AMP <=> 2 ADP (R00127, EC 2.7.4.3). Catalysed by adenylate kinase: RHAB15C_0000909.
4. ADP <=> ATP. ATP + NDP <=> ADP + Nucleoside triphosphate (R00331, EC 2.7.4.6). Catalysed by nucleoside-diphosphate kinase: RHAB15C_0001077.

Reaction sequence 4 (genes listed for only part of it)
1. UDP <=> dUDP. Reaction R02018 (RHAB15C_0000412, RHAB15C_0000411), as in step 7 of reaction sequence 1.
2. dUDP <=> dUTP. Reaction R02331 (RHAB15C_0001077), as in step 8 of reaction sequence 1.
3. dUTP => dUMP. dUTP + H2O <=> dUMP + Diphosphate (R02100, EC 3.6.1.23). Catalysed by dUTP diphosphatase: RHAB15C_0000284.
4. dUMP => dTMP. Reaction R02101 or R06613.
5. dTMP => dTDP. ATP + dTMP <=> ADP + dTDP (R02094, EC 2.7.4.9). Catalysed by dTMP kinase: RHAB15C_0000596.
6. dTDP <=> dTTP. ATP + dTDP <=> ADP + dTTP (R02093, EC 2.7.4.6). Catalysed by nucleoside-diphosphate kinase: RHAB15C_0001077.

Reaction sequence 5 (genes listed for only part of it)
1. AMP => IMP. Reaction R00181.
2. IMP => Inosine. IMP + H2O <=> Inosine + Orthophosphate (R01126, EC 3.1.3.5). Catalysed by 5'/3'-nucleotidase: RHAB15C_0000918.
3. From the substrate of step 1: AMP => Adenosine. AMP + H2O <=> Adenosine + Orthophosphate (R00183, EC 3.1.3.5). Catalysed by 5'/3'-nucleotidase: RHAB15C_0000918.
4. Adenosine => Inosine. Adenosine + H2O <=> Inosine + Ammonia (R01560, EC 3.5.4.4). Catalysed by purine-nucleoside/S-methyl-5'-thioadenosine phosphorylase / adenosine deaminase: RHAB15C_0001215.
5. Inosine <=> Hypoxanthine. Inosine + Orthophosphate <=> Hypoxanthine + alpha-D-Ribose 1-phosphate (R01863, EC 2.4.2.1). Catalysed by purine-nucleoside/S-methyl-5'-thioadenosine phosphorylase / adenosine deaminase: RHAB15C_0001215.
6. Hypoxanthine => Xanthine. Reaction R01768 or R01769.
7. Xanthine => Urate. Reaction R02103 or R02107.

Reaction sequence 6 (genes listed for only part of it)
1. IMP => Xanthosine 5'-phosphate. IMP + NAD+ + H2O <=> Xanthosine 5'-phosphate + NADH + H+ (R01130, EC 1.1.1.205). Catalysed by IMP dehydrogenase: RHAB15C_0000673.
2. Xanthosine 5'-phosphate => GMP. Reaction R01230 or R01231.
3. GMP <=> GDP. ATP + GMP <=> ADP + GDP (R00332, EC 2.7.4.8). Catalysed by guanylate kinase: RHAB15C_0000850.
4. GDP <=> GTP. ATP + GDP <=> ADP + GTP (R00330, EC 2.7.4.6). Catalysed by nucleoside-diphosphate kinase: RHAB15C_0001077.

Reaction sequence 7 (genes listed for only part of it)
1. GMP => Guanosine. GMP + H2O <=> Guanosine + Orthophosphate (R01227, EC 3.1.3.5). Catalysed by 5'/3'-nucleotidase: RHAB15C_0000918.
2. Guanosine <=> Guanine. Guanosine + Orthophosphate <=> Guanine + alpha-D-Ribose 1-phosphate (R02147, EC 2.4.2.1). Catalysed by purine-nucleoside/S-methyl-5'-thioadenosine phosphorylase / adenosine deaminase: RHAB15C_0001215.
3. Guanine => Xanthine. Reaction R01676.
4. Xanthine => Urate. Reaction R02103 or R02107.

Further reactions
AMP => Adenine. AMP + H2O <=> Adenine + D-Ribose 5-phosphate (R00182, EC 3.2.2.4). Catalysed by AMP nucleosidase: RHAB15C_0001104.
Hypoxanthine => IMP. IMP + Diphosphate <=> Hypoxanthine + 5-Phospho-alpha-D-ribose 1-diphosphate (R01132, EC 2.4.2.8). Catalysed by hypoxanthine phosphoribosyltransferase: RHAB15C_0000922.
dGMP => Deoxyguanosine. dGMP + H2O <=> Deoxyguanosine + Orthophosphate (R01968, EC 3.1.3.5). Catalysed by 5'/3'-nucleotidase: RHAB15C_0000918.
Guanine => GMP. GMP + Diphosphate <=> Guanine + 5-Phospho-alpha-D-ribose 1-diphosphate (R01229, EC 2.4.2.8). Catalysed by hypoxanthine phosphoribosyltransferase: RHAB15C_0000922.
dGMP <=> dGDP. ATP + dGMP <=> ADP + dGDP (R02090, EC 2.7.4.8). Catalysed by guanylate kinase: RHAB15C_0000850.
UMP => Uridine. UMP + H2O <=> Uridine + Orthophosphate (R00963, EC 3.1.3.5). Catalysed by 5'/3'-nucleotidase: RHAB15C_0000918.
CMP => Cytidine. CMP + H2O <=> Cytidine + Orthophosphate (R00511, EC 3.1.3.5). Catalysed by 5'/3'-nucleotidase: RHAB15C_0000918.
CMP <=> CDP. ATP + CMP <=> ADP + CDP (R00512, EC 2.7.4.25). Catalysed by CMP/dCMP kinase: RHAB15C_0000149.
dUMP => dUDP. ATP + dUMP <=> ADP + dUDP (R02098, EC 2.7.4.9). Catalysed by dTMP kinase: RHAB15C_0000596.
dUMP => Deoxyuridine. dUMP + H2O <=> Deoxyuridine + Orthophosphate (R02102, EC 3.1.3.5). Catalysed by 5'/3'-nucleotidase: RHAB15C_0000918.
Deoxyuridine => dUMP. ATP + Deoxyuridine <=> ADP + dUMP (R02099, EC 2.7.1.21). Catalysed by thymidine kinase: RHAB15C_0000526.
dCMP => Deoxycytidine. dCMP + H2O <=> Deoxycytidine + Orthophosphate (R01664, EC 3.1.3.5). Catalysed by 5'/3'-nucleotidase: RHAB15C_0000918.
dCMP <=> dCDP. ATP + dCMP <=> ADP + dCDP (R01665, EC 2.7.4.25). Catalysed by CMP/dCMP kinase: RHAB15C_0000149.
dCTP => dUTP. dCTP + H2O <=> dUTP + Ammonia (R02325, EC 3.5.4.13). Catalysed by dCTP deaminase: RHAB15C_0000772.
dTMP => Thymidine. dTMP + H2O <=> Thymidine + Orthophosphate (R01569, EC 3.1.3.5). Catalysed by 5'/3'-nucleotidase: RHAB15C_0000918.
Thymidine => dTMP. ATP + Thymidine <=> ADP + dTMP (R01567, EC 2.7.1.21). Catalysed by thymidine kinase: RHAB15C_0000526.
dTTP => dTMP. dTTP + H2O <=> dTMP + Diphosphate (R11323, EC 3.6.1.9). Catalysed by nucleoside triphosphate diphosphatase: RHAB15C_0000777.
Adenosine <=> Adenine. Adenosine + Orthophosphate <=> Adenine + alpha-D-Ribose 1-phosphate (R01561, EC 2.4.2.1). Catalysed by purine-nucleoside/S-methyl-5'-thioadenosine phosphorylase / adenosine deaminase: RHAB15C_0001215.
Xanthine => Xanthosine 5'-phosphate. Xanthosine 5'-phosphate + Diphosphate <=> Xanthine + 5-Phospho-alpha-D-ribose 1-diphosphate (R02142, EC 2.4.2.8). Catalysed by hypoxanthine phosphoribosyltransferase: RHAB15C_0000922.
Xanthosine 5'-phosphate => Xanthosine. Xanthosine 5'-phosphate + H2O <=> Xanthosine + Orthophosphate (R02719, EC 3.1.3.5). Catalysed by 5'/3'-nucleotidase: RHAB15C_0000918.
ATP => AMP. ATP + H2O <=> AMP + Diphosphate (R00087, EC 3.6.1.9). Catalysed by nucleoside triphosphate diphosphatase: RHAB15C_0000777.
GTP => GMP. GTP + H2O <=> GMP + Diphosphate (R00426, EC 3.6.1.9). Catalysed by nucleoside triphosphate diphosphatase: RHAB15C_0000777.
UTP => UMP. UTP + H2O <=> UMP + Diphosphate (R00662, EC 3.6.1.9). Catalysed by nucleoside triphosphate diphosphatase: RHAB15C_0000777.
CTP => CMP. CTP + H2O <=> CMP + Diphosphate (R00515, EC 3.6.1.9). Catalysed by nucleoside triphosphate diphosphatase: RHAB15C_0000777.
XTP => Xanthosine 5'-phosphate. XTP + H2O <=> Xanthosine 5'-phosphate + Diphosphate (R02720, EC 3.6.1.66). Catalysed by XTP/dITP diphosphohydrolase: RHAB15C_0001324.
dIDP <=> dITP. ATP + dIDP <=> ADP + dITP (R03530, EC 2.7.4.6). Catalysed by nucleoside-diphosphate kinase: RHAB15C_0001077.
dITP => 2'-Deoxyinosine 5'-phosphate. dITP + H2O <=> 2'-Deoxyinosine 5'-phosphate + Diphosphate (R03531, EC 3.6.1.66). Catalysed by XTP/dITP diphosphohydrolase: RHAB15C_0001324.
2'-Deoxyinosine 5'-phosphate => Deoxyinosine. 2'-Deoxyinosine 5'-phosphate + H2O <=> Deoxyinosine + Orthophosphate (R12958, EC 3.1.3.5). Catalysed by 5'/3'-nucleotidase: RHAB15C_0000918.
IDP <=> ITP. ATP + IDP <=> ADP + ITP (R00722, EC 2.7.4.6). Catalysed by nucleoside-diphosphate kinase: RHAB15C_0001077.
dAMP <=> dADP. ATP + dAMP <=> ADP + dADP (R01547, EC 2.7.4.3). Catalysed by adenylate kinase: RHAB15C_0000909.
dAMP => Deoxyadenosine. dAMP + H2O <=> Deoxyadenosine + Orthophosphate (R02088, EC 3.1.3.5). Catalysed by 5'/3'-nucleotidase: RHAB15C_0000918.

The pathway described above: Nucleotide metabolism - Candidatus Rhabdochlamydia porcellionis
KEGG pathway rpor01232
Class: Pathway map

Modules complete in this genome
Adenine ribonucleotide biosynthesis, IMP => ADP,ATP (M00049)
Pyrimidine ribonucleotide biosynthesis, UMP => UDP/UTP,CDP/CTP (M00052)
Deoxyribonucleotide biosynthesis, ADP/GDP/CDP/UDP => dATP/dGTP/dCTP/dUTP (M00053)
